One subsystem of 1206743.4 (emmamglass/ProbioticsAndWomensHealth), a genome-scale metabolic model of Nocardia veterana NBRC 100344: 28 reactions and 87 genes.
The model file names no subsystems; reactions are grouped by the subsystem or pathway that their identifiers have in BiGG, VMH, KEGG or MetaCyc, so a group may be only a fragment of its pathway.
The model names genes by KEGG entries, such as sen:SACE_2379. These are probably homologs, not this organism's own genes.

- Ethanol + NAD <=> Acetaldehyde + NADH + H+ in the cytosol. ALCOHOL-DEHYDROG-RXN (EC 1.1.1.1, 1.1.1.71), encoded by sen:SACE_2379 or scl:sce0475 or lbj:LBJ_2359 or rpb:RPB_1148 or nno:NONO_c20190 or nno:NONO_c31650 or amd:AMED_7375 or nfa:NFA_38820 or lpl:lp_0082 or msm:MSMEG_6616 or ret:RHE_CH00460 or nno:NONO_c14340 or fri:FraEuI1c_4356.
- H2O + NAD + Acetaldehyde <=> NADH + Acetate + 2 H+ in the cytosol. Aldehyde Dehydrogenase, Putative (Aldh) (EC 1.2.1.3, 1.2.1.5), encoded by nno:NONO_c20240 or nno:NONO_c11420 or nou:Natoc_2036 or sld:T261_0279.
- Acetate + ATP + CoA <=> Phosphate + ADP + Acetyl-CoA in the cytosol. Acetate--Coa Ligase (Adp-Forming) (EC 6.2.1.13), encoded by tag:Tagg_0726 or mez:Mtc_1391.
- CoA + Pyruvate + 2 Oxidizedferredoxin <=> CO2 + Acetyl-CoA + H+ + 2 Reducedferredoxin in the cytosol. pyruvate synthase (EC 1.2.7.-, 1.2.7.1), encoded by nno:NONO_c45590 or ntp:CRH09_22635.
- Acetyl-CoA + Dihydrolipoamide <=> CoA + S-Acetyldihydrolipoamide in the cytosol. DIHYDLIPACETRANS-RXN (EC 2.3.1.12), encoded by nno:NONO_c51140 or vmo:VMUT_1161 or nno:NONO_c11840 or noh:G5V57_06210 or pht:BLM14_04420 or pleo:OHA_1_02821.
- Lipoamide + 2-Hydroxyethyl-ThPP <=> TPP + S-Acetyldihydrolipoamide in the cytosol. 2-(alpha-Hydroxyethyl)thiamine diphosphate:lipoamide (EC 1.2.4.1), encoded by nno:NONO_c51120 or nno:NONO_c20860 or nno:NONO_c11850 or nno:NONO_c11860 or nah:F5544_18900.
- Pyruvate + TPP + H+ => CO2 + 2-Hydroxyethyl-ThPP in the cytosol. pyruvate dehydrogenase E1 component alpha subunit (EC 1.2.4.1, 2.2.1.6, 4.1.1.1), encoded by nno:NONO_c57130 or nno:NONO_c51120 or nno:NONO_c20860 or nno:NONO_c11850 or nno:NONO_c57140 or nno:NONO_c11860 or msa:Mycsm_04004 or nno:NONO_c74770 or nah:F5544_18900.
- ATP + CoA + Acetate => PPi + AMP + Acetyl-CoA + H+ in the cytosol. Acetyl-Coa Synthetase (EC 6.2.1.1), encoded by rch:RUM_09930 or nno:NONO_c17190 or nno:NONO_c03820 or pmad:BAY61_29150 or lok:Loa_02491 or thc:TCCBUS3UF1_8380.
- H2O + NADP + Acetaldehyde <=> NADPH + Acetate + 2 H+ in the cytosol. Aldehyde Dehydrogenase, Putative / Antiquitin, Putative (EC 1.2.1.3, 1.2.1.4, 1.2.1.5), encoded by nno:NONO_c20100.
- Glucose-1-phosphate <=> D-glucose-6-phosphate in the cytosol. Phosphoglucomutase (EC 5.4.2.2, 5.4.2.5), encoded by nno:NONO_c17370 or salx:SALLE_v1c03860.
- D-glucose-6-phosphate <=> beta-D-Glucose 6-phosphate in the cytosol. Glucose-6-Phosphate Isomerase (EC 5.1.3.15, 5.3.1.9), encoded by srh:BAY15_0072 or nno:NONO_c68070 or sniv:SFSGTM_15350 or psuu:Psuf_023610.
- beta-D-Glucose 6-phosphate <=> D-fructose-6-phosphate in the cytosol. Glucose-6-Phosphate Isomerase (EC 5.3.1.9), encoded by nno:NONO_c68070 or sniv:SFSGTM_15350 or psuu:Psuf_023610.
- ATP + beta-D-Glucose <=> ADP + H+ + beta-D-Glucose 6-phosphate in the cytosol. Glucokinase (EC 2.7.1.1, 2.7.1.2), encoded by nno:NONO_c15880 or cmq:B840_08455 or fre:Franean1_1825 or pspu:NA29_22435 or nno:NONO_c70600 or nno:NONO_c23380.
- Dihydrolipoamide-E + NAD <=> Enzyme N6-(lipoyl)lysine + NADH + H+ in the cytosol. Enzyme N6-(Dihydrolipoyl)Lysine:Nad+ Oxidoreductase; Dihydrolipoyl Dehydrogenase (EC 1.8.1.4), encoded by dru:Desru_3401 or ntp:CRH09_11370 or mdx:BTO20_29355 or nno:NONO_c71260 or gtn:GTNG_0925 or mtim:DIR46_25620.
- 3-Phosphoglycerate + ATP <=> 1,3-Bisphospho-D-glycerate + ADP in the cytosol. 3-PGK (EC 2.7.2.3), encoded by dsd:GD606_04755 or nno:NONO_c44800.
- NAD + Phosphate + Glyceraldehyde3-phosphate <=> NADH + H+ + 1,3-Bisphospho-D-glycerate in the cytosol. 3-phosphoglyceraldehyde dehydrogenase (EC 1.2.1.12, 1.2.1.59), encoded by nno:NONO_c44810 or nno:NONO_c48190.
- 3-Phosphoglycerate <=> 2-Phospho-D-glycerate in the cytosol. 2-Phospho-D-glycerate 2,3-phosphomutase (EC 5.4.2.1, 5.4.2.11, 5.4.2.12), encoded by mph:MLP_17010 or nno:NONO_c70530 or mhey:H2LOC_003155 or vaa:AX767_06645 or nno:NONO_c00640 or bri:FDF13_02420 or aym:YM304_20180 or vff:VITFI_CDS0063.
- 2-Phospho-D-glycerate <=> H2O + Phosphoenolpyruvate in the cytosol. 14-3-2-protein (EC 4.2.1.11), encoded by pfla:Pflav_081640 or ntp:CRH09_34560.
- ADP + Phosphoenolpyruvate + H+ <=> ATP + Pyruvate in the cytosol. ATP:pyruvate 2-O-phosphotransferase (EC 2.7.1.40), encoded by mlp:MLM_2537 or nno:NONO_c24540.
- Oxaloacetate + GTP <=> CO2 + GDP + Phosphoenolpyruvate in the cytosol. Gtp:Oxaloacetate Carboxy-Lyase (Adding Gtp;Phosphoenolpyruvate-Forming) (EC 4.1.1.32), encoded by tbz:BK011_03200 or nno:NONO_c74450 or tbm:BK010_04020.
- Oxaloacetate + ITP => CO2 + Phosphoenolpyruvate + IDP in the cytosol. Itp:Oxaloacetate Carboxy-Lyase (Adding Itp; Phosphoenolpyruvate-Forming) (EC 4.1.1.32), encoded by tbz:BK011_03200 or nno:NONO_c74450 or tbm:BK010_04020.
- H2O + Glucose-1-phosphate => Phosphate + ALPHA-D-GLUCOSE in the cytosol. Alpha-D-Glucose-1-Phosphate Phosphohydrolase (EC 3.1.3.10), encoded by rpx:Rpdx1_2605.
- ATP + ALPHA-D-GLUCOSE <=> ADP + H+ + 6-O-phosphonato-alpha-D-glucopyranose in the cytosol. ATP:alpha-D-glucose 6-phosphotransferase (EC 2.7.1.1, 2.7.1.2), encoded by nno:NONO_c15880 or cmq:B840_08455 or fre:Franean1_1825 or pspu:NA29_22435 or nno:NONO_c70600 or nno:NONO_c23380.
- 6-O-phosphonato-alpha-D-glucopyranose <=> 6-O-phosphonato-beta-D-fructofuranose in the cytosol. RXN-6182 (EC 5.3.1.9), encoded by nno:NONO_c68070 or sniv:SFSGTM_15350 or psuu:Psuf_023610.
- 6-O-phosphonato-beta-D-fructofuranose + ATP <=> 1,6-di-O-phosphonato-beta-D-fructofuranose + ADP + H+ in the cytosol. 6-phosphofructokinase (EC 2.7.1.11), encoded by nno:NONO_c48820 or nno:NONO_c57290.
- H2O + 1,6-di-O-phosphonato-beta-D-fructofuranose <=> Phosphate + 6-O-phosphonato-beta-D-fructofuranose in the cytosol. D-fructose 1,6-diphosphatase (EC 3.1.3.11), encoded by ntp:CRH09_18005 or nno:NONO_c65370.
- 1,6-di-O-phosphonato-beta-D-fructofuranose <=> Glycerone-phosphate + Glyceraldehyde3-phosphate in the cytosol. 1,6-Diphosphofructose aldolase (EC 4.1.2.13), encoded by nno:NONO_c72500.
- Glyceraldehyde3-phosphate <=> Glycerone-phosphate in the cytosol. Triosephosphate Isomerase (EC 5.3.1.1), encoded by nno:NONO_c44790.

Genes: sen:SACE_2379, scl:sce0475, lbj:LBJ_2359, rpb:RPB_1148, nno:NONO_c20190, nno:NONO_c31650, amd:AMED_7375, nfa:NFA_38820, lpl:lp_0082, msm:MSMEG_6616, ret:RHE_CH00460, nno:NONO_c14340, fri:FraEuI1c_4356, tag:Tagg_0726, mez:Mtc_1391, nno:NONO_c17370, salx:SALLE_v1c03860, dru:Desru_3401, ntp:CRH09_11370, mdx:BTO20_29355, nno:NONO_c71260, gtn:GTNG_0925, mtim:DIR46_25620, mlp:MLM_2537, nno:NONO_c24540, dsd:GD606_04755, nno:NONO_c44800, mph:MLP_17010, nno:NONO_c70530, mhey:H2LOC_003155, vaa:AX767_06645, nno:NONO_c00640, bri:FDF13_02420, aym:YM304_20180, vff:VITFI_CDS0063, rch:RUM_09930, nno:NONO_c17190, nno:NONO_c03820, pmad:BAY61_29150, lok:Loa_02491, thc:TCCBUS3UF1_8380, srh:BAY15_0072, nno:NONO_c68070, sniv:SFSGTM_15350, psuu:Psuf_023610, nno:NONO_c57130, nno:NONO_c51120, nno:NONO_c20860, nno:NONO_c11850, nno:NONO_c57140, nno:NONO_c11860, msa:Mycsm_04004, nno:NONO_c74770, nah:F5544_18900, tbz:BK011_03200, nno:NONO_c74450, tbm:BK010_04020, nno:NONO_c48820, nno:NONO_c57290, nno:NONO_c45590, ntp:CRH09_22635, nno:NONO_c20240, nno:NONO_c11420, nou:Natoc_2036, sld:T261_0279, ntp:CRH09_18005, nno:NONO_c65370, nno:NONO_c15880, cmq:B840_08455, fre:Franean1_1825, pspu:NA29_22435, nno:NONO_c70600, nno:NONO_c23380, nno:NONO_c51140, vmo:VMUT_1161, nno:NONO_c11840, noh:G5V57_06210, pht:BLM14_04420, pleo:OHA_1_02821, nno:NONO_c44790, pfla:Pflav_081640, ntp:CRH09_34560, nno:NONO_c44810, nno:NONO_c48190, rpx:Rpdx1_2605, nno:NONO_c20100, nno:NONO_c72500

Subsystem: Glycolysis / Gluconeogenesis